Pathway: Starch and sucrose metabolism - Micromonospora sp. FIMYZ51
KEGG pathway micf00500
Organism: Micromonospora sp. FIMYZ51 (Prokaryotes > Bacteria > Actinomycetota > Micromonospora)
Genes are placed on KEGG's reference pathway by orthology. The organism may not use every step.
Only part of this genome's gene assignments is listed here.
Class: Metabolism > Carbohydrate metabolism

Trehalose biosynthesis, D-glucose-1P => trehalose (module M00565, partly present):
(1) D-Glucose 1-phosphate => ADP-glucose. ATP + D-Glucose 1-phosphate <=> Diphosphate + ADP-glucose (R00948, EC 2.7.7.27). Catalysed by glucose-1-phosphate adenylyltransferase: glgC (QQG74_10920).
(2) ADP-glucose => Amylose. Reaction R02421.
(3) Amylose <=> Starch (R02110, EC 2.4.1.18). Catalysed by 1,4-alpha-glucan branching enzyme: glgB (QQG74_10875).
(4) Starch => Maltodextrin. Starch + n H2O <=> (n+1) Maltodextrin (R11261, EC 3.2.1.68). Catalysed by isoamylase: glgX (QQG74_18460).
(5) Maltodextrin <=> 1-alpha-D-[(1->4)-alpha-D-Glucosyl](n-1)-alpha-D-glucopyranoside (R01824, EC 5.4.99.15). Catalysed by (1->4)-alpha-D-glucan 1-alpha-D-glucosylmutase: treY (QQG74_18455).
(6) 1-alpha-D-[(1->4)-alpha-D-Glucosyl](n-1)-alpha-D-glucopyranoside => alpha,alpha-Trehalose. 1-alpha-D-[(1->4)-alpha-D-Glucosyl](n-1)-alpha-D-glucopyranoside + H2O <=> alpha,alpha-Trehalose + Maltodextrin (R11256, EC 3.2.1.141). Catalysed by maltooligosyltrehalose trehalohydrolase: treZ (QQG74_18450).

Further reactions:
D-Glucose 1-phosphate <=> D-Glucose 6-phosphate (R08639, EC 5.4.2.2). Catalysed by phosphoglucomutase: pgm (QQG74_10925).
D-Glucose => D-Glucose 6-phosphate. ATP + D-Glucose <=> ADP + D-Glucose 6-phosphate (R00299, EC 2.7.1.2). Catalysed by glucokinase: QQG74_07170, QQG74_23825.
D-Glucose 6-phosphate <=> D-Fructose 6-phosphate (R00771, EC 5.3.1.9). Catalysed by glucose-6-phosphate isomerase: QQG74_22680.
alpha,alpha'-Trehalose 6-phosphate => alpha,alpha-Trehalose. alpha,alpha'-Trehalose 6-phosphate + H2O <=> alpha,alpha-Trehalose + Orthophosphate (R02778, EC 3.1.3.12). Catalysed by trehalose 6-phosphate phosphatase: otsB (QQG74_04510).
D-Glucose 1-phosphate + ADP-glucose => alpha-Maltose 1-phosphate. ADP-glucose + D-Glucose 1-phosphate <=> ADP + alpha-Maltose 1-phosphate (R11530, EC 2.4.1.342). Catalysed by alpha-maltose-1-phosphate synthase: glgA (QQG74_10915).
alpha-Maltose 1-phosphate => Amylose. alpha-Maltose 1-phosphate + Amylose(n) <=> Orthophosphate + Amylose(n+2) (R09994, EC 2.4.99.16). Catalysed by starch synthase (maltosyl-transferring): QQG74_10880.
Cellobiose => D-Glucose. Cellobiose + H2O <=> 2 D-Glucose (R00306, EC 3.2.1.21). Catalysed by beta-glucosidase: QQG74_16450; beta-glucosidase: QQG74_22070.
Cellulose => Cellodextrin. Cellulose + H2O <=> Cellulose + Cellodextrin (R11307, EC 3.2.1.4). Catalysed by endoglucanase: QQG74_11180, QQG74_11250, QQG74_14405.
Cellodextrin => Cellobiose + D-Glucose. Cellodextrin + (n-2) H2O <=> (n-2) D-Glucose + Cellobiose (R02887, EC 3.2.1.21). Catalysed by beta-glucosidase: QQG74_16450; beta-glucosidase: QQG74_22070.
Cellodextrin <=> Cellobiose (R11308, EC 3.2.1.4). Catalysed by endoglucanase: QQG74_11180, QQG74_11250, QQG74_14405.
D-Fructose => D-Fructose 6-phosphate. ATP + D-Fructose <=> ADP + D-Fructose 6-phosphate (R00760, EC 2.7.1.4). Catalysed by fructokinase: QQG74_15465.
beta-D-Glucoside => D-Glucose. beta-D-Glucoside + H2O <=> D-Glucose + ROH (R03527, EC 3.2.1.21). Catalysed by beta-glucosidase: QQG74_16450; beta-glucosidase: QQG74_22070.

Modules complete in this genome:
Glycogen biosynthesis, glucose-1P => glycogen/starch (M00854)
